160.25 (emmamglass/PATHGENN): Steroid biosynthesis
Organism: Treponema pallidum
4 reactions and 1 gene.
The model file names no subsystems; reactions are grouped by the subsystem or pathway that their identifiers have in BiGG, VMH, KEGG or MetaCyc, so a group may be only a fragment of its pathway.
Gene identifiers with a prefix, such as hhy:Halhy_6584, appear to be sequence matches in KEGG and can belong to other species.

reaction | equation | compartment | EC | gene rule | PMID
5alpha-cholest-7-en-3beta-ol, NAD(P)H:oxygen 5-oxidoreductase | Episterol + NADP <=> 5-Dehydroepisterol + NADPH + H+ | cytosol | 1.14.21.6 | hhy:Halhy_6584 | -
R07491 | Episterol <=> 2 H+ + 5-Dehydroepisterol | cytosol | 1.14.21.6, 1.3.3.- | hhy:Halhy_6584 | -
rxn07317 | delta7-Avenasterol <=> 5-Dehydroavenasterol + 2 H+ | cytosol | 1.14.21.6 | hhy:Halhy_6584 | -
Delta7-Sterol-C5(6)-Desaturase | Lathosterol + NADPH + O2 + H+ => Provitamin D3 + 2 H2O + NADP | cytosol | 1.14.21.6 | hhy:Halhy_6584 | -